Generated by homology with MetaCyc database (JunGeng/Microbiota-D3), a genome-scale metabolic model of Ruminococcus sp. 5: subsystems with one or two reactions (part 2 of 4)

1. geranylgeranyl pyrophosphate synthase;geranylgeranyl diohosphate synthase;geranylgeranyl diphosphate synthase;omega,E,E,E-geranyl-geranyl diphosphate synthase;farnesyltranstransferase;fusicoccadiene synthase, EC 2.5.1.29
   isopentenyl diphosphate + (2E,6E)-farnesyl diphosphate -> geranylgeranyl diphosphate + diphosphate  (system)
   Genes: WP_008704093.1
Subsystem: paspaline biosynthesis

1. geranylgeranyl pyrophosphate synthase;geranylgeranyl diohosphate synthase;geranylgeranyl diphosphate synthase;omega,E,E,E-geranyl-geranyl diphosphate synthase;farnesyltranstransferase;fusicoccadiene synthase, EC 2.5.1.29
   isopentenyl diphosphate + (2E,6E)-farnesyl diphosphate -> geranylgeranyl diphosphate + diphosphate  (system)
   Genes: WP_008704093.1
Subsystem: plaunotol biosynthesis

1. geranylgeranyl pyrophosphate synthase;geranylgeranyl diohosphate synthase;geranylgeranyl diphosphate synthase;omega,E,E,E-geranyl-geranyl diphosphate synthase;farnesyltranstransferase;fusicoccadiene synthase, EC 2.5.1.29
   isopentenyl diphosphate + (2E,6E)-farnesyl diphosphate -> geranylgeranyl diphosphate + diphosphate  (system)
   Genes: WP_008704093.1
Subsystem: stellatic acid biosynthesis

1. riboflavin kinase, EC 2.7.1.26
   ATP + riboflavin -> ADP + FMN + H+  (system)
   Genes: WP_008705471.1 or WP_020993680.1
2. FAD synthetase;FMN adenylyltransferase, EC 2.7.7.2
   ATP + FMN + H+ -> FAD + diphosphate  (system)
   Genes: WP_008705471.1 or WP_020993680.1
Subsystem: flavin biosynthesis IV (mammalian)

1. cytidine nucleosidase, EC 3.2.2.3
   cytidine + H2O -> cytosine + D-Ribose  (system)
   Genes: WP_008706070.1
Subsystem: pyrimidine ribonucleosides salvage III

1. undecaprenyl-phosphate 4-deoxy-4-formamido-L-arabinose transferase, EC 2.4.2.53
   di-trans,octa-cis-undecaprenyl phosphate + UDP-4-deoxy-4-formamido-beta-L-arabinopyranose -> 4-deoxy-4-formamido-alpha-L-arabinopyranosyl ditrans,octacis-undecaprenyl phosphate + UDP  (system)
   Genes: WP_008706126.1
Subsystem: polymyxin resistance

1. cysteine desulfurase;L-cysteine:[protein cysteine] sulfurtransferase
   L-cysteine + -Cys- -> L-alanine + C15812  (system)
   Genes: WP_008704069.1 or WP_008706318.1 or WP_008707399.1
Subsystem: L-alanine biosynthesis III

1. cysteine desulfurase;L-cysteine:[protein cysteine] sulfurtransferase
   L-cysteine + -Cys- -> L-alanine + C15812  (system)
   Genes: WP_008704069.1 or WP_008706318.1 or WP_008707399.1
Subsystem: tRNA-uridine 2-thiolation (cytoplasmic)

1. cysteine desulfurase;L-cysteine:[protein cysteine] sulfurtransferase
   L-cysteine + -Cys- -> L-alanine + C15812  (system)
   Genes: WP_008704069.1 or WP_008706318.1 or WP_008707399.1
Subsystem: tRNA-uridine 2-thiolation (mammalian mitochondria)

1. cysteine desulfurase;L-cysteine:[protein cysteine] sulfurtransferase
   L-cysteine + -Cys- -> L-alanine + C15812  (system)
   Genes: WP_008704069.1 or WP_008706318.1 or WP_008707399.1
2. [sulfur carrier protein TtuB] adenylyltransferase
   ATP + H+ + C-terminal Gly-Gly residue -> Adenylated-ThiS-Proteins + diphosphate  (system)
   Genes: WP_008705270.1
Subsystem: tRNA-uridine 2-thiolation (thermophilic bacteria)

1. allose-6-phosphate isomerase
   aldehydo-D-allose 6-phosphate <-> D-allulose 6-phosphate  (system)
   Genes: WP_008707935.1
Subsystem: D-allose degradation

1. 1-deoxy-D-xylulose-5-phosphate synthase;1-deoxy-D-xylulose 5-phosphate synthase;1-deoxyxylulose-5-phosphate synthase, EC 2.2.1.7
   D-glyceraldehyde 3-phosphate + H+ + pyruvate -> CO2 + 1-deoxy-D-xylulose 5-phosphate  (system)
   Genes: WP_008706912.1 or WP_084493154.1
Subsystem: pyridoxal 5'-phosphate biosynthesis I

1. dTDP kinase, EC 2.7.4.6
   ATP + dTDP -> ADP + dTTP  (system)
   Genes: WP_008707277.1
2. dTMP synthase;thymidylate synthase;5,10-methylenetetrahydrofolate:dUMP C-methyltransferase, EC 2.1.1.45
   dUMP + (-)CH2H4folate -> DIHYDROFOLATE-GLU-N + dTMP  (system)
   Genes: WP_008705727.1
Subsystem: pyrimidine deoxyribonucleotides de novo biosynthesis II

1. dTDP kinase, EC 2.7.4.6
   ATP + dTDP -> ADP + dTTP  (system)
   Genes: WP_008707277.1
2. dCDP kinase, EC 2.7.4.6
   ATP + dCDP -> ADP + dCTP  (system)
   Genes: WP_008707277.1
Subsystem: pyrimidine deoxyribonucleotides de novo biosynthesis III

1. glucose-1-phosphate thymidylyltransferase;dTDP-glucose pyrophosphorylase, EC 2.7.7.24
   alpha-D-glucopyranose 1-phosphate + H+ + dTTP -> dTDP-alpha-D-glucose + diphosphate  (system)
   Genes: WP_008704440.1 or WP_008707531.1
2. dTDP-glucose 4,6-dehydratase;dTDP-D-glucose 4,6-dehydratase;dTDP-glucose-4,6-dehydratase, EC 4.2.1.46
   dTDP-alpha-D-glucose -> dTDP-4-dehydro-6-deoxy-alpha-D-glucopyranose + H2O  (system)
   Genes: WP_008704438.1 or WP_008707535.1
Subsystem: dTDP-3-acetamido-3,6-dideoxy-alpha-D-glucose biosynthesis

1. glucose-1-phosphate thymidylyltransferase;dTDP-glucose pyrophosphorylase, EC 2.7.7.24
   alpha-D-glucopyranose 1-phosphate + H+ + dTTP -> dTDP-alpha-D-glucose + diphosphate  (system)
   Genes: WP_008704440.1 or WP_008707531.1
2. dTDP-glucose 4,6-dehydratase;dTDP-D-glucose 4,6-dehydratase;dTDP-glucose-4,6-dehydratase, EC 4.2.1.46
   dTDP-alpha-D-glucose -> dTDP-4-dehydro-6-deoxy-alpha-D-glucopyranose + H2O  (system)
   Genes: WP_008704438.1 or WP_008707535.1
Subsystem: dTDP-3-acetamido-alpha-D-fucose biosynthesis

1. glucose-1-phosphate thymidylyltransferase;dTDP-glucose pyrophosphorylase, EC 2.7.7.24
   alpha-D-glucopyranose 1-phosphate + H+ + dTTP -> dTDP-alpha-D-glucose + diphosphate  (system)
   Genes: WP_008704440.1 or WP_008707531.1
2. dTDP-glucose 4,6-dehydratase;dTDP-D-glucose 4,6-dehydratase;dTDP-glucose-4,6-dehydratase, EC 4.2.1.46
   dTDP-alpha-D-glucose -> dTDP-4-dehydro-6-deoxy-alpha-D-glucopyranose + H2O  (system)
   Genes: WP_008704438.1 or WP_008707535.1
Subsystem: dTDP-6-deoxy-alpha-D-allose biosynthesis

1. glucose-1-phosphate thymidylyltransferase;dTDP-glucose pyrophosphorylase, EC 2.7.7.24
   alpha-D-glucopyranose 1-phosphate + H+ + dTTP -> dTDP-alpha-D-glucose + diphosphate  (system)
   Genes: WP_008704440.1 or WP_008707531.1
2. dTDP-glucose 4,6-dehydratase;dTDP-D-glucose 4,6-dehydratase;dTDP-glucose-4,6-dehydratase, EC 4.2.1.46
   dTDP-alpha-D-glucose -> dTDP-4-dehydro-6-deoxy-alpha-D-glucopyranose + H2O  (system)
   Genes: WP_008704438.1 or WP_008707535.1
Subsystem: dTDP-D-beta-fucofuranose biosynthesis

1. glucose-1-phosphate thymidylyltransferase;dTDP-glucose pyrophosphorylase, EC 2.7.7.24
   alpha-D-glucopyranose 1-phosphate + H+ + dTTP -> dTDP-alpha-D-glucose + diphosphate  (system)
   Genes: WP_008704440.1 or WP_008707531.1
2. dTDP-glucose 4,6-dehydratase;dTDP-D-glucose 4,6-dehydratase;dTDP-glucose-4,6-dehydratase, EC 4.2.1.46
   dTDP-alpha-D-glucose -> dTDP-4-dehydro-6-deoxy-alpha-D-glucopyranose + H2O  (system)
   Genes: WP_008704438.1 or WP_008707535.1
Subsystem: dTDP-D-desosamine biosynthesis

1. glucose-1-phosphate thymidylyltransferase;dTDP-glucose pyrophosphorylase, EC 2.7.7.24
   alpha-D-glucopyranose 1-phosphate + H+ + dTTP -> dTDP-alpha-D-glucose + diphosphate  (system)
   Genes: WP_008704440.1 or WP_008707531.1
2. dTDP-glucose 4,6-dehydratase;dTDP-D-glucose 4,6-dehydratase;dTDP-glucose-4,6-dehydratase, EC 4.2.1.46
   dTDP-alpha-D-glucose -> dTDP-4-dehydro-6-deoxy-alpha-D-glucopyranose + H2O  (system)
   Genes: WP_008704438.1 or WP_008707535.1
Subsystem: dTDP-D-forosamine biosynthesis

1. glucose-1-phosphate thymidylyltransferase;dTDP-glucose pyrophosphorylase, EC 2.7.7.24
   alpha-D-glucopyranose 1-phosphate + H+ + dTTP -> dTDP-alpha-D-glucose + diphosphate  (system)
   Genes: WP_008704440.1 or WP_008707531.1
2. dTDP-glucose 4,6-dehydratase;dTDP-D-glucose 4,6-dehydratase;dTDP-glucose-4,6-dehydratase, EC 4.2.1.46
   dTDP-alpha-D-glucose -> dTDP-4-dehydro-6-deoxy-alpha-D-glucopyranose + H2O  (system)
   Genes: WP_008704438.1 or WP_008707535.1
Subsystem: dTDP-D-ravidosamine and dTDP-4-acetyl-D-ravidosamine biosynthesis

1. glucose-1-phosphate thymidylyltransferase;dTDP-glucose pyrophosphorylase, EC 2.7.7.24
   alpha-D-glucopyranose 1-phosphate + H+ + dTTP -> dTDP-alpha-D-glucose + diphosphate  (system)
   Genes: WP_008704440.1 or WP_008707531.1
2. dTDP-glucose 4,6-dehydratase;dTDP-D-glucose 4,6-dehydratase;dTDP-glucose-4,6-dehydratase, EC 4.2.1.46
   dTDP-alpha-D-glucose -> dTDP-4-dehydro-6-deoxy-alpha-D-glucopyranose + H2O  (system)
   Genes: WP_008704438.1 or WP_008707535.1
Subsystem: dTDP-L-megosamine biosynthesis

1. glucose-1-phosphate thymidylyltransferase;dTDP-glucose pyrophosphorylase, EC 2.7.7.24
   alpha-D-glucopyranose 1-phosphate + H+ + dTTP -> dTDP-alpha-D-glucose + diphosphate  (system)
   Genes: WP_008704440.1 or WP_008707531.1
2. dTDP-glucose 4,6-dehydratase;dTDP-D-glucose 4,6-dehydratase;dTDP-glucose-4,6-dehydratase, EC 4.2.1.46
   dTDP-alpha-D-glucose -> dTDP-4-dehydro-6-deoxy-alpha-D-glucopyranose + H2O  (system)
   Genes: WP_008704438.1 or WP_008707535.1
Subsystem: dTDP-L-mycarose biosynthesis

1. glucose-1-phosphate thymidylyltransferase;dTDP-glucose pyrophosphorylase, EC 2.7.7.24
   alpha-D-glucopyranose 1-phosphate + H+ + dTTP -> dTDP-alpha-D-glucose + diphosphate  (system)
   Genes: WP_008704440.1 or WP_008707531.1
2. dTDP-glucose 4,6-dehydratase;dTDP-D-glucose 4,6-dehydratase;dTDP-glucose-4,6-dehydratase, EC 4.2.1.46
   dTDP-alpha-D-glucose -> dTDP-4-dehydro-6-deoxy-alpha-D-glucopyranose + H2O  (system)
   Genes: WP_008704438.1 or WP_008707535.1
Subsystem: dTDP-L-olivose biosynthesis

1. glucose-1-phosphate thymidylyltransferase;dTDP-glucose pyrophosphorylase, EC 2.7.7.24
   alpha-D-glucopyranose 1-phosphate + H+ + dTTP -> dTDP-alpha-D-glucose + diphosphate  (system)
   Genes: WP_008704440.1 or WP_008707531.1
2. dTDP-glucose 4,6-dehydratase;dTDP-D-glucose 4,6-dehydratase;dTDP-glucose-4,6-dehydratase, EC 4.2.1.46
   dTDP-alpha-D-glucose -> dTDP-4-dehydro-6-deoxy-alpha-D-glucopyranose + H2O  (system)
   Genes: WP_008704438.1 or WP_008707535.1
Subsystem: dTDP-N-acetylviosamine biosynthesis

1. glucose-1-phosphate thymidylyltransferase;dTDP-glucose pyrophosphorylase, EC 2.7.7.24
   alpha-D-glucopyranose 1-phosphate + H+ + dTTP -> dTDP-alpha-D-glucose + diphosphate  (system)
   Genes: WP_008704440.1 or WP_008707531.1
2. dTDP-glucose 4,6-dehydratase;dTDP-D-glucose 4,6-dehydratase;dTDP-glucose-4,6-dehydratase, EC 4.2.1.46
   dTDP-alpha-D-glucose -> dTDP-4-dehydro-6-deoxy-alpha-D-glucopyranose + H2O  (system)
   Genes: WP_008704438.1 or WP_008707535.1
Subsystem: dTDP-alpha-D-mycaminose biosynthesis

1. glucose-1-phosphate thymidylyltransferase;dTDP-glucose pyrophosphorylase, EC 2.7.7.24
   alpha-D-glucopyranose 1-phosphate + H+ + dTTP -> dTDP-alpha-D-glucose + diphosphate  (system)
   Genes: WP_008704440.1 or WP_008707531.1
2. dTDP-glucose 4,6-dehydratase;dTDP-D-glucose 4,6-dehydratase;dTDP-glucose-4,6-dehydratase, EC 4.2.1.46
   dTDP-alpha-D-glucose -> dTDP-4-dehydro-6-deoxy-alpha-D-glucopyranose + H2O  (system)
   Genes: WP_008704438.1 or WP_008707535.1
Subsystem: dTDP-beta-L-4-epi-vancosamine biosynthesis

1. glucose-1-phosphate thymidylyltransferase;dTDP-glucose pyrophosphorylase, EC 2.7.7.24
   alpha-D-glucopyranose 1-phosphate + H+ + dTTP -> dTDP-alpha-D-glucose + diphosphate  (system)
   Genes: WP_008704440.1 or WP_008707531.1
2. dTDP-glucose 4,6-dehydratase;dTDP-D-glucose 4,6-dehydratase;dTDP-glucose-4,6-dehydratase, EC 4.2.1.46
   dTDP-alpha-D-glucose -> dTDP-4-dehydro-6-deoxy-alpha-D-glucopyranose + H2O  (system)
   Genes: WP_008704438.1 or WP_008707535.1
Subsystem: dTDP-beta-L-digitoxose biosynthesis

1. Indole-3-glycerol phosphate lyase;;indoleglycerol phosphate aldolase;indole-3-glycerol phosphate lyase, EC 4.1.2.8
   (1S,2R)-1-C-(indol-3-yl)glycerol 3-phosphate <-> D-glyceraldehyde 3-phosphate + indole  (system)
   Genes: WP_008707341.1
Subsystem: DIBOA-glucoside biosynthesis

1. alanine aminotransferase;alanine:2-oxoglutarate aminotransferase;alanine transaminase;glutamatemdashpyruvate aminotransferase;L-alanine:2-oxoglutarate aminotransferase, EC 2.6.1.2
   2-oxoglutarate + L-alanine <-> L-glutamate + pyruvate  (system)
   Genes: WP_008708258.1
2. D-lactate dehydrogenase, EC 1.1.1.28
   NADH + H+ + pyruvate -> (R)-lactate + NAD+  (system)
   Genes: WP_008704545.1
Subsystem: L-alanine degradation II (to D-lactate)

1. D-lactate dehydrogenase, EC 1.1.1.28
   NADH + H+ + pyruvate -> (R)-lactate + NAD+  (system)
   Genes: WP_008704545.1
Subsystem: vancomycin resistance I

1. dimethylmaleate hydratase, EC 4.2.1.85
   (2R,3S)-2,3-dimethylmalate <-> dimethylmaleate + H2O  (system)
   Genes: WP_008705008.1
2. nicotinate hydroxylase, EC 1.17.1.5
   NADP+ + nicotinate + H2O -> 6-hydroxynicotinate + NADPH + H+  (system)
   Genes: WP_008703279.1
Subsystem: nicotinate degradation III

1. 2,3-dihydroxy-3-methylvalerate hydro-lyase;(R)-2,3-dihydroxy-3-methylpentanoate dehydratase;dihydroxy-acid dehydratase, EC 4.2.1.9
   (R)-2,3-dihydroxy-3-methylpentanoate -> (S)-3-methyl-2-oxopentanoate + H2O  (system)
   Genes: WP_008703486.1 or WP_008705235.1
2. (S)-2-aceto-2-hydroxybutanoate synthase;acetohydroxybutanoate synthase;pyruvate:2-oxobutanoate acetaldehydetransferase (decarboxylating), EC 2.2.1.6
   2-oxobutanoate + H+ + pyruvate -> (S)-2-aceto-2-hydroxybutanoate + CO2  (system)
   Genes: WP_008703485.1 or WP_008704845.1 or WP_008705384.1 or WP_008706797.1 or WP_008706798.1
Subsystem: L-isoleucine biosynthesis IV

1. dihydrouracil hydrolase;dihydrouracil amidohydrolase;dihydropyrimidinase;5,6-dihydrouracil dihydropyrimidinase;dihydropyrimidase, EC 3.5.2.2
   5,6-dihydrouracil + H2O <-> 3-ureidopropanoate + H+  (system)
   Genes: WP_044952020.1
Subsystem: uracil degradation I (reductive)

1. diacylglycerol kinase, EC 2.7.1.107
   ATP + 1,2-Diacyl-sn-glycerol -> ADP + 1-acyl-2-hexadecenoyl-sn-glycero-3-phosphate + H+  (system)
   Genes: WP_008707346.1
Subsystem: phosphatidate metabolism, as a signaling molecule

1. dGDP kinase, EC 2.7.4.6
   ATP + dGDP -> ADP + dGTP  (system)
   Genes: WP_008707277.1
Subsystem: guanosine deoxyribonucleotides de novo biosynthesis I

1. dGDP kinase, EC 2.7.4.6
   ATP + dGDP -> ADP + dGTP  (system)
   Genes: WP_008707277.1
Subsystem: guanosine deoxyribonucleotides de novo biosynthesis II

1. dethiobiotin synthetase, EC 6.3.3.3
   ATP + CO2 + 7,8-diaminopelargonate -> ADP + dethiobiotin + 3 H+ + phosphate  (system)
   Genes: WP_008708217.1
2. biotin synthase, EC 2.8.1.6
   dethiobiotin + 2 Reduced-2Fe-2S-Ferredoxins + 2 S-Adenosyl-L-methionine + S-sulfanyl-[sulfur acceptor] -> biotin + 2 5'-deoxyadenosine + 2 L-methionine + 2 Oxidized-2Fe-2S-Ferredoxins + Unsulfurated-Sulfur-Acceptors  (system)
   Genes: WP_008708219.1
Subsystem: biotin biosynthesis from 8-amino-7-oxononanoate II

1. deoxyinosine phosphorylase, EC 2.4.2.1
   2'-deoxyinosine + phosphate <-> 2-deoxy-alpha-D-ribose 1-phosphate + hypoxanthine  (system)
   Genes: WP_008706219.1
2. deoxyguanosine phosphorylase, EC 2.4.2.1
   2'-deoxyguanosine + phosphate <-> 2-deoxy-alpha-D-ribose 1-phosphate + guanine  (system)
   Genes: WP_008706219.1
Subsystem: purine deoxyribonucleosides degradation II

1. 2-keto-3-deoxygluconate kinase;2-dehydro-3-deoxygluconokinase;2-keto-3-deoxy-gluconate kinase;2-dehydro-3-deoxy-D-gluconate kinase;2-dehydro-3-deoxygluconate kinase, EC 2.7.1.178, 2.7.1.45
   2-dehydro-3-deoxy-D-gluconate + ATP -> 2-dehydro-3-deoxy-D-gluconate 6-phosphate + ADP + H+  (system)
   Genes: WP_008705836.1 or WP_020993210.1 or WP_020993426.1
Subsystem: alginate degradation

1. D-arabinose isomerase, EC 5.3.1.3
   D-Arabinose <-> D-ribulose  (system)
   Genes: WP_008705563.1
Subsystem: D-arabinose degradation I

1. D-arabinose isomerase, EC 5.3.1.3
   D-Arabinose <-> D-ribulose  (system)
   Genes: WP_008705563.1
Subsystem: D-arabinose degradation II

1. 3-deoxy-7-phosphoheptulonate synthase;DAHP synthase, EC 2.5.1.54
   D-erythrose 4-phosphate + phosphoenolpyruvate + H2O <-> 3-deoxy-D-arabino-heptulosonate 7-phosphate + phosphate  (system)
   Genes: WP_008704074.1 or WP_008708081.1
2. 3-dehydroquinate synthase, EC 4.2.3.4
   3-deoxy-D-arabino-heptulosonate 7-phosphate -> 3-dehydroquinate + phosphate  (system)
   Genes: WP_008703138.1
Subsystem: 3-dehydroquinate biosynthesis I

1. D-xylitol dehydrogenase;NAD-xylitol dehydrogenase;NAD+-dependent xylitol dehydrogenase;NAD-dependent xylitol dehydrogenase, EC 1.1.1.9
   NAD+ + xylitol <-> D-xylulose + NADH + H+  (system)
   Genes: WP_008706353.1 or WP_020993375.1
2. D-xylulokinase;xylulose kinase;D-xyulokinase;D-xylulose kinase, EC 2.7.1.17
   ATP + D-xylulose -> ADP + H+ + D-xylulose 5-phosphate  (system)
   Genes: WP_008708131.1
Subsystem: xylitol degradation

1. N6-L-threonylcarbamoyladenine synthase, EC 2.3.1.234
   (L-threonylcarbamoyl)adenylate + 16S -rRNA adenine -> AMP + N6-L-threonylcarbamoyladenine37-tRNAs  (system)
   Genes: WP_008705876.1
Subsystem: N6-L-threonylcarbamoyladenosine37-modified tRNA biosynthesis

1. deoxyribose 1,5-phosphomutase;phosphodeoxyribomutase, EC 5.4.2.7
   2-deoxy-alpha-D-ribose 1-phosphate <-> DEOXY-RIBOSE-5P  (system)
   Genes: WP_008708264.1
Subsystem: 2'-deoxy-alpha-D-ribose 1-phosphate degradation

1. cytidine deaminase, EC 3.5.4.5
   cytidine + H+ + H2O -> ammonium + uridine  (system)
   Genes: WP_118331423.1
2. uridine phosphorylase, EC 2.4.2.2, 2.4.2.3
   phosphate + uridine <-> alpha-D-ribose-1-phosphate + uracil  (system)
   Genes: WP_008708267.1
Subsystem: pyrimidine ribonucleosides degradation

1. cytidine deaminase, EC 3.5.4.5
   cytidine + H+ + H2O -> ammonium + uridine  (system)
   Genes: WP_118331423.1
Subsystem: pyrimidine ribonucleosides salvage I

1. cytidine deaminase, EC 3.5.4.5
   cytidine + H+ + H2O -> ammonium + uridine  (system)
   Genes: WP_118331423.1
2. uridine nucleosidase;uridine ribohydrolase, EC 3.2.2.3
   uridine + H2O -> D-Ribose + uracil  (system)
   Genes: WP_008706070.1
Subsystem: pyrimidine ribonucleosides salvage II

1. 2'-deoxycytidine deaminase, EC 3.5.4.5
   2'-deoxycytidine + H+ + H2O -> ammonium + 2'-deoxyuridine  (system)
   Genes: WP_118331423.1
Subsystem: pyrimidine deoxyribonucleosides degradation

1. 2'-deoxycytidine deaminase, EC 3.5.4.5
   2'-deoxycytidine + H+ + H2O -> ammonium + 2'-deoxyuridine  (system)
   Genes: WP_118331423.1
2. dTMP synthase;thymidylate synthase;5,10-methylenetetrahydrofolate:dUMP C-methyltransferase, EC 2.1.1.45
   dUMP + (-)CH2H4folate -> DIHYDROFOLATE-GLU-N + dTMP  (system)
   Genes: WP_008705727.1
Subsystem: pyrimidine deoxyribonucleosides salvage

1. cyclohexanol dehydrogenase, EC 1.1.1.245
   cyclohexanol + NAD+ -> cyclohexanone + NADH + H+  (system)
   Genes: WP_008704360.1
Subsystem: cyclohexanol degradation

1. CTP synthetase;CTP synthase, EC 6.3.4.2
   ATP + L-glutamine + UTP + H2O -> ADP + CTP + L-glutamate + 2 H+ + phosphate  (system)
   Genes: WP_008704921.1
Subsystem: UTP and CTP dephosphorylation I

1. CTP synthetase;CTP synthase, EC 6.3.4.2
   ATP + L-glutamine + UTP + H2O -> ADP + CTP + L-glutamate + 2 H+ + phosphate  (system)
   Genes: WP_008704921.1
Subsystem: UTP and CTP dephosphorylation II

1. citrate synthase, EC 2.3.3.16, 2.3.3.1
   acetyl-CoA + oxaloacetate + H2O -> citrate + CoA + H+  (system)
   Genes: WP_008703524.1 or WP_020993894.1
2. isocitrate dehydrogenase;NADP-dependent isocitrate dehydrogenase;NADP+-dependent isocitrate dehydrogenase, EC 1.1.1.42
   NADP+ + D-threo-isocitrate <-> 2-oxoglutarate + CO2 + NADPH  (system)
   Genes: WP_008703938.1
Subsystem: L-glutamine biosynthesis III

1. citrate synthase, EC 2.3.3.16, 2.3.3.1
   acetyl-CoA + oxaloacetate + H2O -> citrate + CoA + H+  (system)
   Genes: WP_008703524.1 or WP_020993894.1
2. succinate dehydrogenase (quinone), EC 1.3.5.1
   ETR-Quinones + succinate -> ETR-Quinols + fumarate  (system)
   Genes: WP_008703785.1
Subsystem: TCA cycle II (plants and fungi)

1. citrate synthase, EC 2.3.3.16, 2.3.3.1
   acetyl-CoA + oxaloacetate + H2O -> citrate + CoA + H+  (system)
   Genes: WP_008703524.1 or WP_020993894.1
2. succinate dehydrogenase (ubiquinone);succinate:quinone oxidoreductase;succinate-ubiquinone reductase, EC 1.3.5.1
   succinate + UQ -> fumarate + UQH2  (system)
   Genes: WP_008703030.1
Subsystem: TCA cycle III (animals)

1. citrate synthase, EC 2.3.3.16, 2.3.3.1
   acetyl-CoA + oxaloacetate + H2O -> citrate + CoA + H+  (system)
   Genes: WP_008703524.1 or WP_020993894.1
2. isocitrate dehydrogenase;NADP-dependent isocitrate dehydrogenase;NADP+-dependent isocitrate dehydrogenase, EC 1.1.1.42
   NADP+ + D-threo-isocitrate <-> 2-oxoglutarate + CO2 + NADPH  (system)
   Genes: WP_008703938.1
Subsystem: TCA cycle VIII (helicobacter)

1. citrate synthase, EC 2.3.3.16, 2.3.3.1
   acetyl-CoA + oxaloacetate + H2O -> citrate + CoA + H+  (system)
   Genes: WP_008703524.1 or WP_020993894.1
Subsystem: glyoxylate cycle

1. chorismate mutase, EC 5.4.99.5
   chorismate <-> prephenate  (system)
   Genes: WP_008707620.1
2. prephenate dehydratase, EC 4.2.1.51
   prephenate + H+ <-> CO2 + 3-phenyl-2-oxopropanoate + H2O  (system)
   Genes: WP_008707620.1
Subsystem: L-phenylalanine biosynthesis I

1. chorismate mutase, EC 5.4.99.5
   chorismate <-> prephenate  (system)
   Genes: WP_008707620.1
Subsystem: L-phenylalanine biosynthesis II

1. chorismate mutase, EC 5.4.99.5
   chorismate <-> prephenate  (system)
   Genes: WP_008707620.1
Subsystem: L-tyrosine biosynthesis I

1. chorismate mutase, EC 5.4.99.5
   chorismate <-> prephenate  (system)
   Genes: WP_008707620.1
2. arogenate dehydrogenase, EC 1.3.1.78
   L-arogenate + NADP+ -> CO2 + NADPH + L-tyrosine  (system)
   Genes: WP_008704542.1
Subsystem: L-tyrosine biosynthesis II

1. chorismate mutase, EC 5.4.99.5
   chorismate <-> prephenate  (system)
   Genes: WP_008707620.1
Subsystem: L-tyrosine biosynthesis III

1. chorismate mutase, EC 5.4.99.5
   chorismate <-> prephenate  (system)
   Genes: WP_008707620.1
Subsystem: bacilysin biosynthesis

1. chorismate mutase, EC 5.4.99.5
   chorismate <-> prephenate  (system)
   Genes: WP_008707620.1
Subsystem: salinosporamide A biosynthesis

1. glycocholate hydrolase, EC 3.5.1.24
   glycocholate + H2O -> cholate + glycine  (system)
   Genes: WP_008706993.1
Subsystem: glycocholate metabolism (bacteria)

1. carbamate phosphorylase;carbamate kinase
   ATP + carbamate <-> ADP + carbamoyl phosphate  (system)
   Genes: WP_008703267.1 or WP_008706491.1
2. L-ornithine carbamoyltransferase;ornithine carbamoyltransferase, catabolic, EC 2.1.3.3
   carbamoyl phosphate + L-ornithine <-> L-citrulline + H+ + phosphate  (system)
   Genes: WP_008707793.1
Subsystem: L-citrulline degradation

1. carbamate phosphorylase;carbamate kinase
   ATP + carbamate <-> ADP + carbamoyl phosphate  (system)
   Genes: WP_008703267.1 or WP_008706491.1
Subsystem: allantoin degradation IV (anaerobic)

1. carbamate phosphorylase;carbamate kinase
   ATP + carbamate <-> ADP + carbamoyl phosphate  (system)
   Genes: WP_008703267.1 or WP_008706491.1
2. L-serine--[seryl-carrier protein] ligase;L-serine--[L-seryl-carrier protein] ligase
   ATP + L-serine + ACP -> AMP + diphosphate + Seryl-Seryl-Carrier-Proteins  (system)
   Genes: WP_020993150.1
Subsystem: guadinomine B biosynthesis

1. CMP kinase;cytidine monophosphate kinase, EC 2.7.4.14, 2.7.4.25
   ATP + CMP <-> ADP + CDP  (system)
   Genes: WP_008704463.1
2. CDP kinase, EC 2.7.4.6
   ATP + CDP -> ADP + CTP  (system)
   Genes: WP_008707277.1
Subsystem: CMP phosphorylation

1. UTP diphosphatase;UTP pyrophosphatase, EC 3.6.1.9
   UTP + H2O -> diphosphate + H+ + UMP  (system)
   Genes: WP_008705516.1
   Evidence: PMID 12218018
Subsystem: tunicamycin biosynthesis

1. cardiolipin synthase
   2 L-1-PHOSPHATIDYL-GLYCEROL -> CARDIOLIPIN + glycerol  (system)
   Genes: WP_008706252.1 or WP_084493145.1
2. CDP-diacylglycerol glycerol-3-phosphate 3-phosphatidyltransferase;phosphatidylglycerophosphate synthase;CDP-diacylglycerol--glycerol-3-phosphate 3-phosphatidyltransferase;phosphatidylglycerolphosphate synthase, EC 2.7.8.5
   CDP-DAG + sn-glycerol 3-phosphate -> CMP + 1-(3-sn-phosphatidyl)-sn-glycerol 3-phosphate + H+  (system)
   Genes: WP_008704529.1
Subsystem: cardiolipin biosynthesis I

1. lactose beta-galactosidase;lactose galactohydrolase;lactase, EC 3.2.1.108
   LACT + H2O -> beta-D-galactopyranose + D-Glucose  (system)
   Genes: WP_008703575.1 or WP_008706559.1 or WP_020993428.1
Subsystem: lactose degradation III

1. aspartate kinase;aspartokinase, EC 2.7.2.4
   ATP + L-aspartate -> ADP + L-aspartyl-4-phosphate  (system)
   Genes: WP_008705535.1 or WP_008706282.1
2. aspartate semialdehyde dehydrogenase;aspartate-beta-semialdehyde dehydrogenase;aspartate-semialdehyde dehydrogenase, EC 1.2.1.11
   L-aspartate 4-semialdehyde + NADP+ + phosphate <-> L-aspartyl-4-phosphate + NADPH + H+  (system)
   Genes: WP_008707510.1
Subsystem: 3-dehydroquinate biosynthesis II (archaea)

1. aspartate kinase;aspartokinase, EC 2.7.2.4
   ATP + L-aspartate -> ADP + L-aspartyl-4-phosphate  (system)
   Genes: WP_008705535.1 or WP_008706282.1
2. aspartate semialdehyde dehydrogenase;aspartate-beta-semialdehyde dehydrogenase;aspartate-semialdehyde dehydrogenase, EC 1.2.1.11
   L-aspartate 4-semialdehyde + NADP+ + phosphate <-> L-aspartyl-4-phosphate + NADPH + H+  (system)
   Genes: WP_008707510.1
Subsystem: L-homoserine biosynthesis

1. aspartate kinase;aspartokinase, EC 2.7.2.4
   ATP + L-aspartate -> ADP + L-aspartyl-4-phosphate  (system)
   Genes: WP_008705535.1 or WP_008706282.1
2. aspartate semialdehyde dehydrogenase;aspartate-beta-semialdehyde dehydrogenase;aspartate-semialdehyde dehydrogenase, EC 1.2.1.11
   L-aspartate 4-semialdehyde + NADP+ + phosphate <-> L-aspartyl-4-phosphate + NADPH + H+  (system)
   Genes: WP_008707510.1
Subsystem: ectoine biosynthesis

1. aspartate kinase;aspartokinase, EC 2.7.2.4
   ATP + L-aspartate -> ADP + L-aspartyl-4-phosphate  (system)
   Genes: WP_008705535.1 or WP_008706282.1
2. aspartate semialdehyde dehydrogenase;aspartate-beta-semialdehyde dehydrogenase;aspartate-semialdehyde dehydrogenase, EC 1.2.1.11
   L-aspartate 4-semialdehyde + NADP+ + phosphate <-> L-aspartyl-4-phosphate + NADPH + H+  (system)
   Genes: WP_008707510.1
Subsystem: grixazone biosynthesis

1. aspartate kinase;aspartokinase, EC 2.7.2.4
   ATP + L-aspartate -> ADP + L-aspartyl-4-phosphate  (system)
   Genes: WP_008705535.1 or WP_008706282.1
2. aspartate semialdehyde dehydrogenase;aspartate-beta-semialdehyde dehydrogenase;aspartate-semialdehyde dehydrogenase, EC 1.2.1.11
   L-aspartate 4-semialdehyde + NADP+ + phosphate <-> L-aspartyl-4-phosphate + NADPH + H+  (system)
   Genes: WP_008707510.1
Subsystem: norspermidine biosynthesis

1. aspartate ammonia-lyase, EC 4.3.1.1
   L-aspartate <-> ammonium + fumarate  (system)
   Genes: WP_020435913.1
2. aspartate aminotransferase;aspartate transaminase, EC 2.6.1.1
   2-oxoglutarate + L-aspartate <-> L-glutamate + oxaloacetate  (system)
   Genes: WP_008706240.1
Subsystem: L-glutamate degradation II

1. L-aspartate:ammonia ligase (AMP-forming);asparagine synthetase, EC 6.3.1.1
   ammonium + ATP + L-aspartate -> AMP + L-asparagine + diphosphate + H+  (system)
   Genes: WP_008706487.1
Subsystem: L-asparagine biosynthesis II

1. arginosuccinate synthetase;argininosuccinate synthase, EC 6.3.4.5
   ATP + L-aspartate + L-citrulline -> AMP + L-arginino-succinate + diphosphate + H+  (system)
   Genes: WP_008706208.1
2. argininosuccinate lyase;argininosuccinase, EC 4.3.2.1
   L-arginino-succinate <-> L-arginine + fumarate  (system)
   Genes: WP_008707514.1
Subsystem: nitric oxide biosynthesis II (mammals)

1. L-arabinose isomerase, EC 5.3.1.4
   L-Arabinose <-> L-ribulose  (system)
   Genes: WP_008708151.1
2. L-ribulose-5-phosphate 4-epimerase, EC 5.1.3.4
   L-ribulose 5-phosphate <-> D-xylulose 5-phosphate  (system)
   Genes: WP_008707810.1
Subsystem: L-arabinose degradation I

1. anthranilate synthase, EC 4.1.3.27
   chorismate + L-glutamine <-> anthranilate + L-glutamate + H+ + pyruvate  (system)
   Genes: WP_008707335.1 or WP_008707337.1
Subsystem: 4-hydroxy-2(1H)-quinolone biosynthesis

1. anthranilate synthase, EC 4.1.3.27
   chorismate + L-glutamine <-> anthranilate + L-glutamate + H+ + pyruvate  (system)
   Genes: WP_008707335.1 or WP_008707337.1
Subsystem: acridone alkaloid biosynthesis

1. dTDP-6-deoxy-L-talose 4-dehydrogenase, EC 1.1.1.339
   dTDP-4-dehydro-beta-L-rhamnose + NADH + H+ -> dTDP-L-pneumose + NAD+  (system)
   Genes: WP_008707537.1
Subsystem: superpathway of dTDP-glucose-derived O-antigen building blocks biosynthesis

1. alpha-galactosidase;melibiose alpha-galactosidase, EC 3.2.1.22
   melibiose + H2O -> Galactose + D-Glucose  (system)
   Genes: WP_008706565.1 or WP_008706572.1
   Evidence: PMID 5418105, 976079
Subsystem: melibiose degradation

1. 4,4'-diaponeurosporenal dehydrogenase
   4,4'-diaponeurosporenal + NAD+ + H2O -> 4,4'-diaponeurosporenoate + NADH + 2 H+  (system)
   Genes: WP_008703352.1
Subsystem: staphyloxanthin biosynthesis

1. alanine racemase, EC 5.1.1.1
   L-alanine <-> D-alanine  (system)
   Genes: WP_008703932.1
Subsystem: L-alanine biosynthesis I

1. alanine racemase, EC 5.1.1.1
   L-alanine <-> D-alanine  (system)
   Genes: WP_008703932.1
Subsystem: L-alanine degradation I

1. alanine aminotransferase;alanine:2-oxoglutarate aminotransferase;alanine transaminase;glutamatemdashpyruvate aminotransferase;L-alanine:2-oxoglutarate aminotransferase, EC 2.6.1.2
   2-oxoglutarate + L-alanine <-> L-glutamate + pyruvate  (system)
   Genes: WP_008708258.1
2. aspartate aminotransferase;aspartate transaminase, EC 2.6.1.1
   2-oxoglutarate + L-aspartate <-> L-glutamate + oxaloacetate  (system)
   Genes: WP_008706240.1
Subsystem: C4 photosynthetic carbon assimilation cycle, NAD-ME type

1. alanine aminotransferase;alanine:2-oxoglutarate aminotransferase;alanine transaminase;glutamatemdashpyruvate aminotransferase;L-alanine:2-oxoglutarate aminotransferase, EC 2.6.1.2
   2-oxoglutarate + L-alanine <-> L-glutamate + pyruvate  (system)
   Genes: WP_008708258.1
Subsystem: L-alanine biosynthesis II

1. alanine aminotransferase;alanine:2-oxoglutarate aminotransferase;alanine transaminase;glutamatemdashpyruvate aminotransferase;L-alanine:2-oxoglutarate aminotransferase, EC 2.6.1.2
   2-oxoglutarate + L-alanine <-> L-glutamate + pyruvate  (system)
   Genes: WP_008708258.1
Subsystem: L-alanine degradation III

1. agmatine deaminase;agmatine iminohydrolase;agmatine deiminase, EC 3.5.3.12
   agmatine + H2O -> ammonium + N-carbamoylputrescine  (system)
   Genes: WP_008708142.1
2. N-carbamoylputrescine amidohydrolase;N-carbamolyputrescine amidohydrolase, EC 3.5.1.53
   N-carbamoylputrescine + 2 H+ + H2O -> ammonium + CO2 + putrescine  (system)
   Genes: WP_008708143.1
Subsystem: L-arginine degradation IV (arginine decarboxylase/agmatine deiminase pathway)

1. agmatine deaminase;agmatine iminohydrolase;agmatine deiminase, EC 3.5.3.12
   agmatine + H2O -> ammonium + N-carbamoylputrescine  (system)
   Genes: WP_008708142.1
2. N-carbamoylputrescine amidohydrolase;N-carbamolyputrescine amidohydrolase, EC 3.5.1.53
   N-carbamoylputrescine + 2 H+ + H2O -> ammonium + CO2 + putrescine  (system)
   Genes: WP_008708143.1
Subsystem: putrescine biosynthesis II

1. adenylylsulfate reductase;APS reductase, EC 1.8.99.2
   AMP + an oxidized electron carrier + 2 H+ + sulfite <-> adenosine 5'-phosphosulfate + A(H2)  (system)
   Genes: WP_008705190.1
2. sulfate adenylyltransferase;ATP sulfurylase, EC 2.7.7.4
   ATP + H+ + sulfate <-> adenosine 5'-phosphosulfate + diphosphate  (system)
   Genes: WP_008705185.1 or WP_025580835.1
Subsystem: dissimilatory sulfate reduction I (to hydrogen sufide))

1. adenylylsulfate reductase;APS reductase, EC 1.8.99.2
   AMP + an oxidized electron carrier + 2 H+ + sulfite <-> adenosine 5'-phosphosulfate + A(H2)  (system)
   Genes: WP_008705190.1
2. sulfate adenylyltransferase;ATP sulfurylase, EC 2.7.7.4
   ATP + H+ + sulfate <-> adenosine 5'-phosphosulfate + diphosphate  (system)
   Genes: WP_008705185.1 or WP_025580835.1
Subsystem: dissimilatory sulfate reduction II (to thiosulfate)

1. adenylylsulfate reductase;APS reductase, EC 1.8.99.2
   AMP + an oxidized electron carrier + 2 H+ + sulfite <-> adenosine 5'-phosphosulfate + A(H2)  (system)
   Genes: WP_008705190.1
Subsystem: sulfite oxidation II

1. adenylylsulfate reductase;APS reductase, EC 1.8.99.2
   AMP + an oxidized electron carrier + 2 H+ + sulfite <-> adenosine 5'-phosphosulfate + A(H2)  (system)
   Genes: WP_008705190.1
2. sulfate adenylyltransferase;ATP sulfurylase, EC 2.7.7.4
   ATP + H+ + sulfate <-> adenosine 5'-phosphosulfate + diphosphate  (system)
   Genes: WP_008705185.1 or WP_025580835.1
Subsystem: sulfite oxidation III

1. adenine phosphoribosyltransferase, EC 2.4.2.7
   adenine + 5-phospho-alpha-D-ribose 1-diphosphate -> AMP + diphosphate  (system)
   Genes: WP_008703730.1
Subsystem: (aminomethyl)phosphonate degradation

1. adenosine phosphorylase, EC 2.4.2.1
   adenosine + phosphate <-> adenine + alpha-D-ribose-1-phosphate  (system)
   Genes: WP_008706219.1
2. adenine phosphoribosyltransferase, EC 2.4.2.7
   adenine + 5-phospho-alpha-D-ribose 1-diphosphate -> AMP + diphosphate  (system)
   Genes: WP_008703730.1
Subsystem: adenine and adenosine salvage I

1. adenine phosphoribosyltransferase, EC 2.4.2.7
   adenine + 5-phospho-alpha-D-ribose 1-diphosphate -> AMP + diphosphate  (system)
   Genes: WP_008703730.1
Subsystem: adenine and adenosine salvage II

1. adenine phosphoribosyltransferase, EC 2.4.2.7
   adenine + 5-phospho-alpha-D-ribose 1-diphosphate -> AMP + diphosphate  (system)
   Genes: WP_008703730.1
Subsystem: glyphosate degradation III

1. adenosine phosphorylase, EC 2.4.2.1
   adenosine + phosphate <-> adenine + alpha-D-ribose-1-phosphate  (system)
   Genes: WP_008706219.1
Subsystem: adenine and adenosine salvage V

1. S-adenosylhomocysteine nucleosidase, EC 3.2.2.9
   S-adenosyl-L-homocysteine + H2O -> adenine + S-ribosyl-L-homocysteine  (system)
   Genes: WP_008706966.1
2. S-ribosylhomocysteine lyase, EC 4.4.1.21
   S-ribosyl-L-homocysteine -> autoinducer 2 + L-homocysteine  (system)
   Genes: WP_008704822.1
Subsystem: L-cysteine biosynthesis VI (from L-methionine)

1. S-adenosylhomocysteine nucleosidase, EC 3.2.2.9
   S-adenosyl-L-homocysteine + H2O -> adenine + S-ribosyl-L-homocysteine  (system)
   Genes: WP_008706966.1
2. S-ribosylhomocysteine lyase, EC 4.4.1.21
   S-ribosyl-L-homocysteine -> autoinducer 2 + L-homocysteine  (system)
   Genes: WP_008704822.1
Subsystem: S-adenosyl-L-methionine cycle I

1. S-adenosylhomocysteine nucleosidase, EC 3.2.2.9
   S-adenosyl-L-homocysteine + H2O -> adenine + S-ribosyl-L-homocysteine  (system)
   Genes: WP_008706966.1
2. S-ribosylhomocysteine lyase, EC 4.4.1.21
   S-ribosyl-L-homocysteine -> autoinducer 2 + L-homocysteine  (system)
   Genes: WP_008704822.1
Subsystem: autoinducer AI-2 biosynthesis I

1. S-adenosylhomocysteine nucleosidase, EC 3.2.2.9
   S-adenosyl-L-homocysteine + H2O -> adenine + S-ribosyl-L-homocysteine  (system)
   Genes: WP_008706966.1
2. S-ribosylhomocysteine lyase, EC 4.4.1.21
   S-ribosyl-L-homocysteine -> autoinducer 2 + L-homocysteine  (system)
   Genes: WP_008704822.1
Subsystem: autoinducer AI-2 biosynthesis II (Vibrio)

1. fatty acid:CoA ligase (AMP-forming);Long-chain-fatty-acid--CoA ligase 5;fatty acid-CoA ligase;Long-chain-fatty-acid--CoA ligase ACSBG1;short chain acyl-CoA synthetase;Long-chain-fatty-acid--CoA ligase 6;fatty acyl-CoA synthetase;Long-chain-fatty-acid--CoA ligase 3;2,3,4-saturated fatty acyl-CoA ligase;long-chain acyl-CoA synthetase;Long-chain-fatty-acid--CoA ligase ACSBG2;Long-chain-fatty-acid--CoA ligase 4, EC 6.2.1.3
   ATP + CoA + CPD66-39 -> AMP + diphosphate + Saturated-Fatty-Acyl-CoA  (system)
   Genes: WP_008706730.1
Subsystem: fatty acid beta-oxidation (peroxisome, yeast)

1. fatty acid:CoA ligase (AMP-forming);Long-chain-fatty-acid--CoA ligase 5;fatty acid-CoA ligase;Long-chain-fatty-acid--CoA ligase ACSBG1;short chain acyl-CoA synthetase;Long-chain-fatty-acid--CoA ligase 6;fatty acyl-CoA synthetase;Long-chain-fatty-acid--CoA ligase 3;2,3,4-saturated fatty acyl-CoA ligase;long-chain acyl-CoA synthetase;Long-chain-fatty-acid--CoA ligase ACSBG2;Long-chain-fatty-acid--CoA ligase 4, EC 6.2.1.3
   ATP + CoA + CPD66-39 -> AMP + diphosphate + Saturated-Fatty-Acyl-CoA  (system)
   Genes: WP_008706730.1
Subsystem: fatty acid beta-oxidation I